AGORA2 Salmonella enterica subsp enterica serovar Dublin str 3246: Citric acid cycle
Organism: Salmonella enterica subsp enterica serovar Dublin str 3246
21 reactions and 34 genes.

1. aconitase (half-reaction A, Citrate hydro-lyase), EC 4.2.1.3
   Citrate <-> cis-Aconitate + Water  (cytosol)
   Genes: SD3246_RS08570 or (SD3246_RS14640 and SD3246_RS14640)
   MetaNetX MNXR443

2. aconitase (half-reaction B, Isocitrate hydro-lyase), EC 4.2.1.3
   cis-Aconitate + Water <-> Isocitrate  (cytosol)
   Genes: SD3246_RS08570 or (SD3246_RS14640 and SD3246_RS14640)
   MetaNetX MNXR30609

3. isocitrate dehydrogenase NAD irreversible
   Isocitrate + Nicotinamide adenine dinucleotide -> 2-Oxoglutarate + Carbon dioxide + Nicotinamide adenine dinucleotide - reduced  (cytosol)

4. 2-oxoglutarate dehydrogenase, EC 1.2.4.2
   2-Oxoglutarate + proton + Thiamine diphosphate -> 3-Carboxy-1-hydroxypropyl-ThPP + Carbon dioxide  (cytosol)
   Genes: 909945.3.164_13.peg or 909945.3.809_11.peg or 909945.3.810_12.peg
   MetaNetX MNXR70375

5. 3-Carboxy-1-hydroxypropyl-ThPP:lipoamide, EC 1.2.4.2
   3-Carboxy-1-hydroxypropyl-ThPP + lipoamide <-> S-Succinyldihydrolipoamide + Thiamine diphosphate  (cytosol)
   Genes: 909945.3.164_13.peg or 909945.3.809_11.peg or 909945.3.810_12.peg
   MetaNetX MNXR79613

6. Isocitrate Dehydrogenase (NADP), EC 1.1.1.42
   Isocitrate + Nicotinamide adenine dinucleotide phosphate -> 2-Oxoglutarate + Carbon dioxide + Nicotinamide adenine dinucleotide phosphate - reduced  (cytosol)
   Genes: 909945.3.2087_7.peg

7. Isocitrate lyase, EC 4.1.3.1
   Isocitrate -> glyoxylate + Succinate  (cytosol)
   Genes: 909945.3.4457_41.peg
   MetaNetX MNXR31733

8. succinate dehydrogenase
   Flavin adenine dinucleotide oxidized + Succinate -> Flavin adenine dinucleotide reduced + Fumarate  (cytosol)

9. fumarate reductase, EC 1.3.99.1
   Fumarate + Menaquinol 8 -> Menaquinone 8 + Succinate  (cytosol)
   Genes: 909945.3.4603_26.peg or 909945.3.4604_24.peg or 909945.3.4606_22.peg
   MetaNetX MNXR26704

10. succinate dehydrogenase (irreversible) (menaquinone8)
   Menaquinone 8 + Succinate -> Fumarate + Menaquinol 8  (cytosol)
   Genes: 909945.3.805_29.peg or 909945.3.806_33.peg

11. fumarate reductase, EC 1.3.99.1
   2-Demethylmenaquinol 8 + Fumarate -> 2-Demethylmenaquinone 8 + Succinate  (cytosol)
   Genes: 909945.3.4603_26.peg or 909945.3.4604_24.peg or 909945.3.4606_22.peg
   MetaNetX MNXR69006

12. succinate dehydrogenase (irreversible), EC 1.3.5.2
   Ubiquinone-8 + Succinate -> Fumarate + Ubiquinol-8  (cytosol)
   Genes: 909945.3.805_29.peg or 909945.3.806_33.peg
   MetaNetX MNXR69008

13. fumarate reductase, EC 1.3.99.1
   Fumarate + Ubiquinol-8 -> Ubiquinone-8 + Succinate  (cytosol)

14. succinyl-CoA synthetase (ADP-forming), EC 6.2.1.5
   ATP + Coenzyme A + Succinate <-> ADP + hydrogenphosphate + Succinyl-CoA  (cytosol)
   Genes: 909945.3.811_21.peg or 909945.3.812_20.peg
   MetaNetX MNXR4958

15. succinyl-CoA:enzyme N6-(dihydrolipoyl)lysine S-succinyltransferase, irreversible
   dihydrolipoamide + Succinyl-CoA -> S-Succinyldihydrolipoamide + Coenzyme A  (cytosol)
   Genes: 909945.3.164_13.peg or 909945.3.809_11.peg or 909945.3.810_12.peg

16. Fumarase, EC 4.2.1.2
   Fumarate + Water <-> L-malate  (cytosol)
   Genes: 909945.3.1840_36.peg or 909945.3.1841_34.peg or 909945.3.4562_35.peg or 909945.3.4588_36.peg
   Rhea 12463; KEGG R01082; MetaNetX MNXR99705

17. Malate Dehydrogenase, EC 1.1.1.299, 1.1.1.37
   L-malate + Nicotinamide adenine dinucleotide <-> proton + Nicotinamide adenine dinucleotide - reduced + Oxaloacetate  (cytosol)
   Genes: 909945.3.3342_38.peg or 909945.3.3630_38.peg
   Rhea 21435; KEGG R00342; MetaNetX MNXR101439

18. Oxaloacetate synthase, reversible, EC 2.3.3.1, 2.3.3.3, 4.1.3.7
   Citrate + Coenzyme A + proton <-> Acetyl-CoA + Water + Oxaloacetate  (cytosol)
   Genes: 909945.3.804.peg
   MetaNetX MNXR1298

19. phosphoenolpyruvate carboxykinase, EC 4.1.1.49
   ATP + Oxaloacetate -> ADP + Carbon dioxide + Phosphoenolpyruvate  (cytosol)
   Genes: SD3246_RS24200

20. Citrate Lyase, EC 4.1.3.6
   Citrate -> Acetate + Oxaloacetate  (cytosol)
   Genes: (SD3246_RS10900 or SD3246_RS08115) or (SD3246_RS10895 or SD3246_RS08120) or (SD3246_RS10905 or SD3246_RS08110)
   Rhea 10763; KEGG R00362; MetaNetX MNXR96731

21. succinate dehyrdogenase, EC 1.3.99.1
   Flavin adenine dinucleotide reduced + Ubiquinone-8 <-> Flavin adenine dinucleotide oxidized + Ubiquinol-8  (cytosol)
   Genes: ((SD3246_RS11375 or SD3246_RS27940) and (SD3246_RS11370 or SD3246_RS27945)) or SD3246_RS11360 or SD3246_RS11365
   MetaNetX MNXR84240